Reactions with no subsystem in Lactobacillus crispatus (part 1 of 2)
Subsystem of Lactobacillus crispatus strain VMC4 (Tjmoutinho/Lactobacillus), a genome-scale metabolic model of Lactobacillus crispatus. It holds 252 reactions and 188 genes.

1. N-Acyl-L-aspartate amidohydrolase (rxn00390_c), EC 3.5.1.15
   H2O + N-Acyl-L-aspartate <=> L-Aspartate + Carboxylic acid  (cytosol)
   Genes: 47770_._29_._peg_._2126

2. aminopeptidase (rxn12637_c), EC 3.4.13.18
   H2O + gly-asp-L <=> Glycine + L-Aspartate  (cytosol)
   Genes: 47770_._29_._peg_._376 or 47770_._29_._peg_._2261

3. Gly-Phe aminopeptidase (rxn12846_c), EC 3.4.11.2
   H2O + Gly-Phe <=> Glycine + L-Phenylalanine  (cytosol)
   Genes: 47770_._29_._peg_._376 or 47770_._29_._peg_._2261

4. aminopeptidase (rxn12641_c), EC 3.4.13.18
   H2O + L-alanylglycine <=> Glycine + L-Alanine  (cytosol)
   Genes: 47770_._29_._peg_._376 or 47770_._29_._peg_._2261

5. Gly-Try aminopeptidase (rxn12847_c), EC 3.4.11.2
   H2O + Gly-Tyr <=> Glycine + L-Tyrosine  (cytosol)
   Genes: 47770_._29_._peg_._376 or 47770_._29_._peg_._2261

6. aminopeptidase (rxn12646_c), EC 3.4.13.18
   H2O + Gly-Gln <=> Glycine + L-Glutamine  (cytosol)
   Genes: 47770_._29_._peg_._376 or 47770_._29_._peg_._2261

7. Gly-Cys aminopeptidase (rxn12844_c), EC 3.4.11.2
   H2O + Gly-Cys <=> Glycine + L-Cysteine  (cytosol)
   Genes: 47770_._29_._peg_._376 or 47770_._29_._peg_._2261

8. methionyl aminopeptidase (rxn12634_c)
   H2O + gly-glu-L <=> L-Glutamate + Glycine  (cytosol)
   Genes: 47770_._29_._peg_._376 or 47770_._29_._peg_._2261

9. 10-Formyltetrahydrofolate:L-glutamate ligase (ADP-forming) (rxn01210_c), EC 6.3.2.12, 6.3.2.17
   ATP + L-Glutamate + 10-Formyltetrahydrofolate => ADP + Phosphate + H+ + 10-Formyl-THF-L-glutamate  (cytosol)
   Genes: 47770_._29_._peg_._1670 and 47770_._29_._peg_._1670

10. methionyl aminopeptidase (rxn12640_c)
   H2O + ala-L-glu-L <=> L-Glutamate + L-Alanine  (cytosol)
   Genes: 47770_._29_._peg_._376 or 47770_._29_._peg_._2261

11. 4-Hydroxy-L-glutamate:2-oxoglutarate aminotransferase (rxn02339_c), EC 2.6.1.23
   2-Oxoglutarate + 4-Hydroxy-L-glutamate <=> L-Glutamate + 4-Hydroxy-2-oxoglutarate  (cytosol)
   Genes: 47770_._29_._peg_._1620

12. ATP:L-glutamate 1-phosphotransferase (rxn00181_c), EC 2.7.2.13
   ATP + L-Glutamate + H+ <=> ADP + L-Glutamyl 1-phosphate  (cytosol)
   Genes: 47770_._29_._peg_._154

13. GramPositiveBiomass auto biomass (bio1)
   41.2914 ATP + 0.00793966 NAD + 0.00793966 NADP + 0.00793966 CoA + 0.00793966 FAD + 0.00793966 Pyridoxal phosphate + 0.00793966 S-Adenosyl-L-methionine + 0.261005 L-Glutamate + 0.00793966 Heme + 0.00793966 Mn2+ + 0.409331 Glycine + 0.00793966 Zn2+ + 0.267561 L-Alanine + 0.0424026 GTP + 0.323695 L-Lysine + 0.148326 L-Aspartate + 0.00793966 GSH + 0.00793966 Sulfate + 0.193398 L-Arginine + 0.0261242 CTP + 0.261005 L-Glutamine + 0.216753 L-Serine + 0.00793966 TPP + 0.00793966 Cu2+ + 0.113498 L-Methionine + 0.0282247 UTP + 0.00793966 Ca2+ + 0.0544956 L-Tryptophan + 0.176189 L-Phenylalanine + 41.257 H+ + 0.11104 L-Tyrosine + 0.056954 L-Cysteine + 0.00793966 Tetrahydrofolate + 0.00793966 Cl- + 0.34746 L-Leucine + 0.0169917 dATP + 0.00793966 Putrescine + 0.0819482 L-Histidine + 0.161028 L-Proline + 0.148326 L-Asparagine + 0.00793966 Co2+ + 0.307716 L-Valine + 0.186842 L-Threonine + 0.00793966 Calomide + 0.00793966 10-Formyltetrahydrofolate + 0.00793966 K+ + 0.00793966 Riboflavin + 0.00988538 dGTP + 0.00793966 Mg + 0.00793966 Spermidine + 0.270429 L-Isoleucine + 0.00793966 5-Methyltetrahydrofolate + 0.00988538 dCTP + 0.0169917 TTP + 0.00793966 Siroheme + 0.00180606 Bactoprenyl diphosphate + 0.00793966 Fe2+ + 0.00793966 fe3 + 0.00180606 tcam + 0.00793966 ACP + 0.00793966 2-Demethylmenaquinone 8 + 0.00793966 Menaquinone 8 + 0.00858713 phosphatidylethanolamine dioctadecanoyl + 0.00858713 Phosphatidylglycerol dioctadecanoyl + 0.00793966 Ubiquinone-8 + 0.00180606 Peptidoglycan polymer (n subunits) + 0.00180606 glycerol teichoic acid (n=45), linked, unsubstituted + 0.00180606 glycerol teichoic acid (n=45), linked, D-ala substituted + 0.00180606 glycerol teichoic acid (n=45), linked, glucose substituted + 0.00858713 Diisoheptadecanoylphosphatidylethanolamine + 0.00858713 Dianteisoheptadecanoylphosphatidylethanolamine + 0.00858713 Diisoheptadecanoylphosphatidylglycerol + 0.00858713 Dianteisoheptadecanoylphosphatidylglycerol + 0.00180606 Stearoyllipoteichoic acid (n=24), linked, unsubstituted + 0.00180606 Isoheptadecanoyllipoteichoic acid (n=24), linked, unsubstituted + 0.00180606 Anteisoheptadecanoyllipoteichoic acid (n=24), linked, unsubstituted + 0.00180606 Stearoyllipoteichoic acid (n=24), linked, glucose substituted + 0.00180606 Isoheptadecanoyllipoteichoic acid (n=24), linked, glucose substituted + 0.00180606 Anteisoheptadecanoyllipoteichoic acid (n=24), linked, glucose substituted + 0.00180606 Stearoyllipoteichoic acid (n=24), linked, N-acetyl-D-glucosamine + 0.00180606 Isoheptadecanoyllipoteichoic acid (n=24), linked, N-acetyl-D-glucosamine + 0.00180606 Anteisoheptadecanoyllipoteichoic acid (n=24), linked, N-acetyl-D-glucosamine + 0.00180606 Stearoyllipoteichoic acid (n=24), linked, D-alanine substituted + 0.00180606 Isoheptadecanoyllipoteichoic acid (n=24), linked, D-alanine substituted + 0.00180606 Anteisoheptadecanoyllipoteichoic acid (n=24), linked, D-alanine substituted + 0.00858713 Stearoylcardiolipin (B. subtilis) + 0.00858713 Isoheptadecanoylcardiolipin (B. subtilis) + 0.00858713 Anteisoheptadecanoylcardiolipin (B. subtilis) + Protein biosynthesis + DNA replication + RNA transcription => 45.354 H2O + 41.257 ADP + 41.2491 Phosphate + 0.1849 PPi + 0.00793966 Dimethylbenzimidazole + 0.00793966 Cobinamide + Biomass + 0.00793966 apo-ACP + 0.00722423 Peptidoglycan polymer (n-1 subunits)  (cytosol)

14. Peptidoglycan subunit synthesis (rxn10199_c)
   Undecaprenyl-diphospho-N-acetylmuramoyl--N-acetylglucosamine-L-ala-D-glu-meso-2-6-diaminopimeloyl-D-ala-D-ala + Peptidoglycan polymer (n-1 subunits) <=> Bactoprenyl diphosphate + Peptidoglycan polymer (n subunits)  (cytosol)
   Genes: 47770_._29_._peg_._1713 or 47770_._29_._peg_._271

15. Teichoic acid (D-alanine substituted) export (rxn10196_c), EC 3.6.3.40
   Prenol-45n teichoic acid-alanine substituted + Peptidoglycan polymer (n-1 subunits) => H+ + Undecaprenylphosphate + glycerol teichoic acid (n=45), linked, D-ala substituted  (cytosol)

16. Teichoic acid (unsubstituted) export (rxn10194_c), EC 3.6.3.40
   Prenol-45n teichoic acid + Peptidoglycan polymer (n-1 subunits) => H+ + Undecaprenylphosphate + glycerol teichoic acid (n=45), linked, unsubstituted  (cytosol)

17. Teichoic acid (glucose substituted) export (rxn10195_c), EC 3.6.3.40
   Prenol-45n teichoic acid-glucose substituted + Peptidoglycan polymer (n-1 subunits) => H+ + Undecaprenylphosphate + glycerol teichoic acid (n=45), linked, glucose substituted  (cytosol)

18. methionyl aminopeptidase (rxn12644_c)
   H2O + ala-L-Thr-L <=> L-Alanine + L-Threonine  (cytosol)
   Genes: 47770_._29_._peg_._376 or 47770_._29_._peg_._2261

19. aminopeptidase (rxn12639_c), EC 3.4.13.18
   H2O + Ala-Gln <=> L-Alanine + L-Glutamine  (cytosol)
   Genes: 47770_._29_._peg_._376 or 47770_._29_._peg_._2261

20. aminopeptidase (rxn12633_c), EC 3.4.13.18
   H2O + ala-L-asp-L <=> L-Alanine + L-Aspartate  (cytosol)
   Genes: 47770_._29_._peg_._376 or 47770_._29_._peg_._2261

21. aminopeptidase (rxn12642_c), EC 3.4.13.18
   H2O + Ala-His <=> L-Alanine + L-Histidine  (cytosol)
   Genes: 47770_._29_._peg_._376 or 47770_._29_._peg_._2261

22. methionyl aminopeptidase (rxn12636_c)
   H2O + H+ + met-L-ala-L <=> L-Alanine + L-Methionine  (cytosol)
   Genes: 47770_._29_._peg_._376 or 47770_._29_._peg_._2261

23. aminopeptidase (rxn12635_c), EC 3.4.13.18
   H2O + Gly-Met <=> Glycine + L-Methionine  (cytosol)
   Genes: 47770_._29_._peg_._376 or 47770_._29_._peg_._2261

24. Gly-Leu aminopeptidase (rxn12845_c), EC 3.4.11.2
   H2O + Gly-Leu <=> Glycine + L-Leucine  (cytosol)
   Genes: 47770_._29_._peg_._376 or 47770_._29_._peg_._2261

25. Glycodeoxycholate amidohydrolase (rxn03094_c), EC 3.5.1.24
   H2O + Glycodeoxycholate <=> Glycine + Deoxycholate  (cytosol)
   Genes: 47770_._29_._peg_._2466

26. methionyl aminopeptidase (rxn12645_c)
   H2O + gly-asn-L <=> Glycine + L-Asparagine  (cytosol)
   Genes: 47770_._29_._peg_._376 or 47770_._29_._peg_._2261

27. Taurodeoxycholate amidohydrolase (rxn03095_c), EC 3.5.1.24
   H2O + Taurodeoxycholate <=> Taurine + Deoxycholate  (cytosol)
   Genes: 47770_._29_._peg_._2466

28. thiazole phosphate synthesis (rxn09310_c)
   ATP + L-Tyrosine + L-Cysteine + 1-deoxy-D-xylulose5-phosphate => H2O + CO2 + PPi + AMP + L-Alanine + 2 H+ + 4-Methyl-5--2-phosphoethyl-thiazole + 4-Hydroxy-benzylalcohol  (cytosol)
   Genes: 47770_._29_._peg_._1697

29. O-Acylcarnitine acylhydrolase (rxn06062_c), EC 3.1.1.28
   H2O + O-Acylcarnitine <=> Carboxylic acid + H+ + Carnitine  (cytosol)
   Genes: 47770_._29_._peg_._135

30. rxn07056 (rxn07056_c), EC 3.5.1.1, 3.5.1.12, 3.5.1.19
   H2O + Amide <=> NH3 + Carboxylic acid  (cytosol)
   Genes: 47770_._29_._peg_._2577

31. isohexadecanoyl-lipoteichoic acid synthesis (n=24), linked, unsubstituted (rxn10297_c), EC 2.7.8.12
   24 CDPglycerol + Diglucosyl-1,2 diisohexadecanoylglycerol <=> 24 CMP + 24 H+ + Isohexadecanoyllipoteichoic acid (n=24), linked, unsubstituted  (cytosol)
   Genes: 47770_._29_._peg_._2462

32. isohexadecanoyl-lipoteichoic acid synthesis (n=24), unlinked, D-alanine substituted (rxn10324_c)
   24 ATP + 24 D-Alanine + Isohexadecanoyllipoteichoic acid (n=24), linked, unsubstituted => 24 PPi + 24 AMP + 48 H+ + Isohexadecanoyllipoteichoic acid (n=24), linked, D-alanine substituted  (cytosol)
   Genes: 47770_._29_._peg_._1016

33. isohexadecanoyl-lipoteichoic acid synthesis (n=24), linked, glucose substituted (rxn10306_c), EC 2.4.1.52
   24 UDP-glucose + Isohexadecanoyllipoteichoic acid (n=24), linked, unsubstituted <=> 24 UDP + Isohexadecanoyllipoteichoic acid (n=24), linked, glucose substituted  (cytosol)
   Genes: 47770_._29_._peg_._2457

34. DNA replication (rxn13783_c)
   => DNA replication  (cytosol)
   Genes: (47770_._29_._peg_._1084 or 47770_._29_._peg_._2008) and (47770_._29_._peg_._1785 or 47770_._29_._peg_._1994) and (47770_._29_._peg_._677 or 47770_._29_._peg_._952 or 47770_._29_._peg_._953) and (47770_._29_._peg_._801 or 47770_._29_._peg_._916) and (47770_._29_._peg_._802 or 47770_._29_._peg_._803) and 47770_._29_._peg_._1413 and 47770_._29_._peg_._1469 and 47770_._29_._peg_._1762 and 47770_._29_._peg_._2000 and 47770_._29_._peg_._2001 and 47770_._29_._peg_._2119 and 47770_._29_._peg_._2120 and 47770_._29_._peg_._2248 and 47770_._29_._peg_._2467 and 47770_._29_._peg_._2535 and 47770_._29_._peg_._624 and 47770_._29_._peg_._632 and 47770_._29_._peg_._674 and 47770_._29_._peg_._676

35. ATP:D-ribose-5-phosphate 1-phosphotransferase (rxn00771_c), EC 2.7.1.18
   ATP + H+ + ribose-5-phosphate <=> ADP + Ribose 1,5-bisphosphate  (cytosol)
   Genes: 47770_._29_._peg_._1631

36. isohexadecanoyl-phosphatidate cytidylyltransferase (rxn10225_c), EC 2.7.7.41
   CTP + 1,2-diisohexadecanoyl-sn-glycerol 3-phosphate <=> PPi + H+ + CDP-1,2-diisohexadecanoylglycerol  (cytosol)
   Genes: 47770_._29_._peg_._1155

37. isohexadecanoyl-CDPdiacylglycerol:sn-glycerol-3-phosphate 3-phosphatidyltransferase (rxn10264_c), EC 2.7.8.5
   Glycerol-3-phosphate + CDP-1,2-diisohexadecanoylglycerol <=> CMP + Diisohexadecanoylphosphatidylglycerophosphate  (cytosol)
   Genes: 47770_._29_._peg_._125

38. rxn03463 (rxn03463_c), EC 2.4.99.8
   CMP-N-acetylneuraminate + GT1a <=> CMP + H+ + GQ1  (cytosol)
   Genes: 47770_._29_._peg_._2254

39. Acylneuraminyl hydrolase (rxn03465_c), EC 3.2.1.18
   Neu5Ac + GT1b <=> H2O + GQ1  (cytosol)
   Genes: 47770_._29_._peg_._2585

40. Lactose galactohydrolase (rxn00816_c), EC 3.2.1.108, 3.2.1.23
   H2O + LACT <=> D-Glucose + Galactose  (cytosol)
   Genes: 47770_._29_._peg_._61 or 47770_._29_._peg_._58 or 47770_._29_._peg_._62 or 47770_._29_._peg_._58

41. Maltodextrin glucosidase (maltopentaose) (rxn08934_c)
   H2O + Maltopentaose <=> D-Glucose + Maltotetraose  (cytosol)
   Genes: 47770_._29_._peg_._1071

42. Maltodextrin glucosidase (maltohexaose) (rxn08935_c)
   H2O + Maltohexaose <=> D-Glucose + Maltopentaose  (cytosol)
   Genes: 47770_._29_._peg_._1071

43. Maltodextrin glucosidase (maltotetraose) (rxn08933_c)
   H2O + Maltotetraose <=> D-Glucose + Amylotriose  (cytosol)
   Genes: 47770_._29_._peg_._1071

44. D-glucose aldose-ketose-isomerase (rxn00223_c), EC 5.3.1.5
   D-Glucose <=> D-Fructose  (cytosol)
   Genes: 47770_._29_._peg_._1627

45. ATP:D-fructose 6-phosphotransferase (rxn00547_c), EC 2.7.1.1, 2.7.1.4
   ATP + D-Fructose <=> ADP + H+ + D-fructose-6-phosphate  (cytosol)
   Genes: 47770_._29_._peg_._666

46. ITP:D-fructose-6-phosphate 1-phosphotransferase (rxn00557_c), EC 2.7.1.11
   ITP + D-fructose-6-phosphate <=> H+ + IDP + D-fructose-1,6-bisphosphate  (cytosol)
   Genes: 47770_._29_._peg_._985 or 47770_._29_._peg_._986

47. UTP:D-fructose-6-phosphate 1-phosphotransferase (rxn00556_c), EC 2.7.1.11
   UTP + D-fructose-6-phosphate <=> UDP + H+ + D-fructose-1,6-bisphosphate  (cytosol)
   Genes: 47770_._29_._peg_._985 or 47770_._29_._peg_._986

48. ADP:D-fructose-6-phosphate 1-phosphotransferase (rxn04043_c), EC 2.7.1.146
   ADP + D-fructose-6-phosphate <=> AMP + 2 H+ + D-fructose-1,6-bisphosphate  (cytosol)
   Genes: 47770_._29_._peg_._469

49. CTP:D-fructose-6-phosphate 1-phosphotransferase (rxn00554_c), EC 2.7.1.11
   CTP + D-fructose-6-phosphate <=> H+ + CDP + D-fructose-1,6-bisphosphate  (cytosol)
   Genes: 47770_._29_._peg_._985 or 47770_._29_._peg_._986

50. D-Mannitol-1-phosphate:NAD+ 5-oxidoreductase (rxn00546_c), EC 1.1.1.17
   NAD + D-mannitol-1-phosphate <=> NADH + H+ + D-fructose-6-phosphate  (cytosol)
   Genes: 47770_._29_._peg_._1196 or 47770_._29_._peg_._1196

51. D-mannose-6-phosphate aldose-ketose-isomerase (rxn00559_c), EC 5.3.1.8
   D-mannose-6-phosphate <=> D-fructose-6-phosphate  (cytosol)
   Genes: 47770_._29_._peg_._1621 or 47770_._29_._peg_._414

52. D-glucose-6-phosphate aldose-ketose-isomerase (rxn00558_c), EC 5.3.1.9
   D-glucose-6-phosphate <=> D-fructose-6-phosphate  (cytosol)
   Genes: 47770_._29_._peg_._1627

53. Maltodextrin glucosidase (maltoheptaose) (rxn08936_c)
   H2O + Maltoheptaose <=> D-Glucose + Maltohexaose  (cytosol)
   Genes: 47770_._29_._peg_._1071

54. beta-glucosidase (methyl-alpha-D-glucoside) (rxn09978_c), EC 3.2.1.21
   H2O + alpha-Methyl-D-glucoside <=> D-Glucose + Methanol  (cytosol)
   Genes: 47770_._29_._peg_._2585

55. beta-glucosidase (rxn09979_c), EC 3.2.1.21
   H2O + beta-Methylglucoside <=> D-Glucose + Methanol  (cytosol)
   Genes: 47770_._29_._peg_._2585

56. Gal-beta1->3GalNAc-beta1->4Gal-beta1->4Glc-beta1->1'Cer galactohydrolase (rxn03462_c), EC 3.2.1.23
   H2O + GA1 <=> Galactose + GA2  (cytosol)
   Genes: 47770_._29_._peg_._58

57. rxn06752 (rxn06752_c), EC 3.2.1.18
   H2O + GM2 <=> Neu5Ac + GA2  (cytosol)
   Genes: 47770_._29_._peg_._2585

58. rxn06394 (rxn06394_c), EC 3.2.1.18
   Neu5Ac + LacCer <=> H2O + GM3  (cytosol)
   Genes: 47770_._29_._peg_._2585

59. rxn03467 (rxn03467_c), EC 3.2.1.18
   H2O + GT1b <=> Neu5Ac + GD1b  (cytosol)
   Genes: 47770_._29_._peg_._2585

60. rxn06760 (rxn06760_c), EC 3.2.1.18
   Neu5Ac + GM1 <=> H2O + GD1a  (cytosol)
   Genes: 47770_._29_._peg_._2585

61. rxn03185 (rxn03185_c), EC 2.4.99.8
   CMP-N-acetylneuraminate + GD1a <=> CMP + H+ + GT1b  (cytosol)
   Genes: 47770_._29_._peg_._2254

62. rxn06759 (rxn06759_c), EC 2.4.99.8
   CMP-N-acetylneuraminate + GM1 <=> CMP + H+ + GD1b  (cytosol)
   Genes: 47770_._29_._peg_._2254

63. ATP:nucleoside-phosphate phosphotransferase (rxn05814_c), EC 2.7.4.4
   ATP + Nucleoside phosphate <=> ADP + NDP  (cytosol)
   Genes: 47770_._29_._peg_._2250

64. CDP-diacylglycerol synthetase (n-C14:1) (rxn08308_c), EC 2.7.7.41
   CTP + 1,2-ditetradec-7-enoyl-sn-glycerol 3-phosphate <=> PPi + H+ + CDP-1,2-ditetradec-7-enoylglycerol  (cytosol)
   Genes: 47770_._29_._peg_._1155

65. Phosphatidylglycerol synthase (n-C14:1) (rxn09110_c), EC 2.7.8.5
   Glycerol-3-phosphate + CDP-1,2-ditetradec-7-enoylglycerol <=> CMP + Phosphatidylglycerophosphate ditetradec-7-enoyl  (cytosol)
   Genes: 47770_._29_._peg_._125

66. Glycerophosphodiester phosphodiesterase (Glycerophosphoglycerol) (rxn08669_c), EC 3.1.4.46
   H2O + Glycerophosphoglycerol <=> H+ + Glycerol-3-phosphate + Glycerol  (cytosol)
   Genes: 47770_._29_._peg_._143 or 47770_._29_._peg_._2300 or 47770_._29_._peg_._635 or 47770_._29_._peg_._636

67. isopentadecanoyl-CDPdiacylglycerol:sn-glycerol-3-phosphate 3-phosphatidyltransferase (rxn10262_c), EC 2.7.8.5
   Glycerol-3-phosphate + CDP-1,2-diisopentadecanoylglycerol <=> CMP + Diisopentadecanoylphosphatidylglycerophosphate  (cytosol)
   Genes: 47770_._29_._peg_._125

68. anteisopentadecanoyl-CDPdiacylglycerol:sn-glycerol-3-phosphate 3-phosphatidyltransferase (rxn10263_c), EC 2.7.8.5
   Glycerol-3-phosphate + CDP-1,2-dianteisopentadecanoylglycerol <=> CMP + Dianteisopentadecanoylphosphatidylglycerophosphate  (cytosol)
   Genes: 47770_._29_._peg_._125

69. Phosphatidylglycerol synthase (n-C16:0) (rxn09111_c), EC 2.7.8.5
   Glycerol-3-phosphate + CDP-1,2-dihexadecanoylglycerol <=> CMP + Phosphatidylglycerophosphate dihexadecanoyl  (cytosol)
   Genes: 47770_._29_._peg_._125

70. Phosphatidylglycerol synthase (n-C18:1) (rxn09114_c), EC 2.7.8.5
   Glycerol-3-phosphate + CDP-1,2-dioctadec-11-enoylglycerol <=> CMP + Phosphatidylglycerophosphate dioctadec-11-enoyl  (cytosol)
   Genes: 47770_._29_._peg_._125

71. Phosphatidylglycerol synthase (n-C18:0) (rxn09113_c), EC 2.7.8.5
   Glycerol-3-phosphate + CDP-1,2-dioctadecanoylglycerol <=> CMP + Phosphatidylglycerophosphate dioctadecanoyl  (cytosol)
   Genes: 47770_._29_._peg_._125

72. anteisoheptadecanoyl-CDPdiacylglycerol:sn-glycerol-3-phosphate 3-phosphatidyltransferase (rxn10260_c), EC 2.7.8.5
   Glycerol-3-phosphate + CDP-1,2-dianteisoheptadecanoylglycerol <=> CMP + Dianteisoheptadecanoylphosphatidylglycerophosphate  (cytosol)
   Genes: 47770_._29_._peg_._125

73. anteisoheptadecanoyl-Phosphatidylglycerophosphate phosphohydrolase (rxn10266_c), EC 3.1.3.27
   H2O + Dianteisoheptadecanoylphosphatidylglycerophosphate => Phosphate + H+ + Dianteisoheptadecanoylphosphatidylglycerol  (cytosol)

74. anteisoheptadecanoyl-cardiolipin synthase (rxn10338_c)
   2 Dianteisoheptadecanoylphosphatidylglycerol => Glycerol + Anteisoheptadecanoylcardiolipin (B. subtilis)  (cytosol)

75. Phosphatidylglycerol synthase (n-C14:0) (rxn09109_c), EC 2.7.8.5
   Glycerol-3-phosphate + CDP-1,2-ditetradecanoylglycerol <=> CMP + Phosphatidylglycerophosphate ditetradecanoyl  (cytosol)
   Genes: 47770_._29_._peg_._125

76. isoheptadecanoyl-CDPdiacylglycerol:sn-glycerol-3-phosphate 3-phosphatidyltransferase (rxn10259_c), EC 2.7.8.5
   Glycerol-3-phosphate + CDP-1,2-diisoheptadecanoylglycerol <=> CMP + Diisoheptadecanoylphosphatidylglycerophosphate  (cytosol)
   Genes: 47770_._29_._peg_._125

77. isoheptadecanoyl-Phosphatidylglycerophosphate phosphohydrolase (rxn10265_c), EC 3.1.3.27
   H2O + Diisoheptadecanoylphosphatidylglycerophosphate => Phosphate + H+ + Diisoheptadecanoylphosphatidylglycerol  (cytosol)

78. isoheptadecanoyl-cardiolipin synthase (rxn10337_c)
   2 Diisoheptadecanoylphosphatidylglycerol => Glycerol + Isoheptadecanoylcardiolipin (B. subtilis)  (cytosol)

79. isotetradecanoyl-CDPdiacylglycerol:sn-glycerol-3-phosphate 3-phosphatidyltransferase (rxn10261_c), EC 2.7.8.5
   Glycerol-3-phosphate + CDP-1,2-diisotetradecanoylglycerol <=> CMP + Diisotetradecanoylphosphatidylglycerophosphate  (cytosol)
   Genes: 47770_._29_._peg_._125

80. Phosphatidylglycerol synthase (n-C12:0) (rxn09108_c), EC 2.7.8.5
   Glycerol-3-phosphate + CDP-1,2-didodecanoylglycerol <=> CMP + Phosphatidylglycerophosphate didodecanoyl  (cytosol)
   Genes: 47770_._29_._peg_._125

81. Phosphatidylglycerol synthase (n-C16:1) (rxn09112_c), EC 2.7.8.5
   Glycerol-3-phosphate + CDP-1,2-dihexadec-9-enoylglycerol <=> CMP + Phosphatidylglycerophosphate dihexadec-9-enoyl  (cytosol)
   Genes: 47770_._29_._peg_._125

82. anteisoheptadecanoyl-glycerol-3-phosphate O-acyltransferase (rxn10206_c), EC 2.3.1.15
   Glycerol-3-phosphate + fa12coa => CoA + 1-anteisoheptadecanoyl-sn-glycerol 3-phosphate  (cytosol)

83. anteisoheptadecanoyl-1-acylglycerol-3-phosphate O-acyltransferase (rxn10215_c), EC 2.3.1.51
   fa12coa + 1-anteisoheptadecanoyl-sn-glycerol 3-phosphate => CoA + H+ + 1,2-dianteisoheptadecanoyl-sn-glycerol 3-phosphate  (cytosol)

84. anteisoheptadecanoyl-phosphatidate cytidylyltransferase (rxn10221_c), EC 2.7.7.41
   CTP + 1,2-dianteisoheptadecanoyl-sn-glycerol 3-phosphate <=> PPi + H+ + CDP-1,2-dianteisoheptadecanoylglycerol  (cytosol)
   Genes: 47770_._29_._peg_._1155

85. anteisoheptadecanoyl-CDPdiacylglycerol-serine O-phosphatidyltransferase (rxn10227_c), EC 2.7.8.8
   L-Serine + CDP-1,2-dianteisoheptadecanoylglycerol => CMP + 2 H+ + Dianteisoheptadecanoylphosphatidylserine  (cytosol)

86. anteisoheptadecanoyl-phosphatidylserine decarboxylase (rxn10233_c), EC 4.1.1.65
   2 H+ + Dianteisoheptadecanoylphosphatidylserine => CO2 + Dianteisoheptadecanoylphosphatidylethanolamine  (cytosol)

87. anteisoheptadecanoyl-phosphatidic acid phosphatase (rxn10239_c), EC 3.1.3.4
   H2O + 1,2-dianteisoheptadecanoyl-sn-glycerol 3-phosphate => Phosphate + H+ + 1,2-Dianteisoheptadecanoyl-sn-glycerol  (cytosol)

88. anteisoheptadecanoyl-UDP-glucosyltransferase (monoglucosyl) (rxn10284_c)
   UDP-glucose + 1,2-Dianteisoheptadecanoyl-sn-glycerol => UDP + Monoglucosyl-1,2 dianteisoheptadecanoylglycerol  (cytosol)

89. anteisoheptadecanoyl-UDP-glucosyltransferase (diglucosyl) (rxn10275_c)
   UDP-glucose + Monoglucosyl-1,2 dianteisoheptadecanoylglycerol => UDP + Diglucosyl-1,2 dianteisoheptadecanoylglycerol  (cytosol)

90. anteisoheptadecanoyl-lipoteichoic acid synthesis (n=24), linked, unsubstituted (rxn10293_c), EC 2.7.8.12
   24 CDPglycerol + Diglucosyl-1,2 dianteisoheptadecanoylglycerol <=> 24 CMP + 24 H+ + Anteisoheptadecanoyllipoteichoic acid (n=24), linked, unsubstituted  (cytosol)
   Genes: 47770_._29_._peg_._2462

91. anteisoheptadecanoyl-lipoteichoic acid synthesis (n=24), linked, glucose substituted (rxn10302_c), EC 2.4.1.52
   24 UDP-glucose + Anteisoheptadecanoyllipoteichoic acid (n=24), linked, unsubstituted <=> 24 UDP + Anteisoheptadecanoyllipoteichoic acid (n=24), linked, glucose substituted  (cytosol)
   Genes: 47770_._29_._peg_._2457

92. anteisoheptadecanoyl-lipoteichoic acid synthesis (n=24), unlinked, D-alanine substituted (rxn10320_c)
   24 ATP + 24 D-Alanine + Anteisoheptadecanoyllipoteichoic acid (n=24), linked, unsubstituted => 24 PPi + 24 AMP + 48 H+ + Anteisoheptadecanoyllipoteichoic acid (n=24), linked, D-alanine substituted  (cytosol)
   Genes: 47770_._29_._peg_._1016

93. anteisoheptadecanoyl-lipoteichoic acid synthesis (n=24), linked, N-acetylglucosamine substituted (rxn10311_c), EC 2.7.8.-
   24 UDP-N-acetylglucosamine + Anteisoheptadecanoyllipoteichoic acid (n=24), linked, unsubstituted => 24 UDP + Anteisoheptadecanoyllipoteichoic acid (n=24), linked, N-acetyl-D-glucosamine  (cytosol)

94. Lysophospholipase L2 (2-acylglycerophosphotidate, n-C18:0) (rxn08822_c), EC 3.1.1.5
   2 H+ + Glycerol-3-phosphate + ocdca => H2O + 2-octadecanoyl-sn-glycerol 3-phosphate  (cytosol)

95. Phospholipase A1 (phosphatidate, n-C18:0) (periplasm) (rxn09128_c), EC 3.1.1.32
   H+ + ocdca + 2-octadecanoyl-sn-glycerol 3-phosphate => H2O + 1,2-dioctadecanoyl-sn-glycerol 3-phosphate  (cytosol)

96. CDP-diacylglycerol synthetase (n-C18:0) (rxn08311_c), EC 2.7.7.41
   CTP + 1,2-dioctadecanoyl-sn-glycerol 3-phosphate <=> PPi + H+ + CDP-1,2-dioctadecanoylglycerol  (cytosol)
   Genes: 47770_._29_._peg_._1155

97. Phosphatidate phosphatase (n-C18:0) (rxn09067_c), EC 3.1.3.4
   H2O + 1,2-dioctadecanoyl-sn-glycerol 3-phosphate => Phosphate + H+ + 1,2-Diacyl-sn-glycerol dioctadecanoyl  (cytosol)

98. stearoyl-UDP-glucosyltransferase (monoglucosyl) (rxn10282_c)
   UDP-glucose + 1,2-Diacyl-sn-glycerol dioctadecanoyl => UDP + Monoglucosyl-1,2 distearoylglycerol  (cytosol)

99. stearoyl-UDP-glucosyltransferase (diglucosyl) (rxn10273_c)
   UDP-glucose + Monoglucosyl-1,2 distearoylglycerol => UDP + Diglucosyl-1,2 distearoylglycerol  (cytosol)

100. stearoyl-lipoteichoic acid synthesis (n=24), linked, unsubstituted (rxn10291_c), EC 2.7.8.12
   24 CDPglycerol + Diglucosyl-1,2 distearoylglycerol <=> 24 CMP + 24 H+ + Stearoyllipoteichoic acid (n=24), linked, unsubstituted  (cytosol)
   Genes: 47770_._29_._peg_._2462

101. stearoyl-lipoteichoic acid synthesis (n=24), linked, glucose substituted (rxn10300_c), EC 2.4.1.52
   24 UDP-glucose + Stearoyllipoteichoic acid (n=24), linked, unsubstituted <=> 24 UDP + Stearoyllipoteichoic acid (n=24), linked, glucose substituted  (cytosol)
   Genes: 47770_._29_._peg_._2457

102. stearoyl-lipoteichoic acid synthesis (n=24), unlinked, D-alanine substituted (rxn10318_c)
   24 ATP + 24 D-Alanine + Stearoyllipoteichoic acid (n=24), linked, unsubstituted => 24 PPi + 24 AMP + 48 H+ + Stearoyllipoteichoic acid (n=24), linked, D-alanine substituted  (cytosol)
   Genes: 47770_._29_._peg_._1016

103. stearoyl-lipoteichoic acid synthesis (n=24), linked, N-acetylglucosamine substituted (rxn10309_c), EC 2.7.8.-
   24 UDP-N-acetylglucosamine + Stearoyllipoteichoic acid (n=24), linked, unsubstituted => 24 UDP + Stearoyllipoteichoic acid (n=24), linked, N-acetyl-D-glucosamine  (cytosol)

104. isoheptadecanoyl-glycerol-3-phosphate O-acyltransferase (rxn10205_c), EC 2.3.1.15
   Glycerol-3-phosphate + fa11coa => CoA + 1-isoheptadecanoyl-sn-glycerol 3-phosphate  (cytosol)

105. isoheptadecanoyl-1-acylglycerol-3-phosphate O-acyltransferase (rxn10214_c), EC 2.3.1.51
   fa11coa + 1-isoheptadecanoyl-sn-glycerol 3-phosphate => CoA + H+ + 1,2-diisoheptadecanoyl-sn-glycerol 3-phosphate  (cytosol)

106. isoheptadecanoyl-phosphatidate cytidylyltransferase (rxn10220_c), EC 2.7.7.41
   CTP + 1,2-diisoheptadecanoyl-sn-glycerol 3-phosphate <=> PPi + H+ + CDP-1,2-diisoheptadecanoylglycerol  (cytosol)
   Genes: 47770_._29_._peg_._1155

107. isoheptadecanoyl-CDPdiacylglycerol-serine O-phosphatidyltransferase (rxn10226_c), EC 2.7.8.8
   L-Serine + CDP-1,2-diisoheptadecanoylglycerol => CMP + 2 H+ + Diisoheptadecanoylphosphatidylserine  (cytosol)

108. isoheptadecanoyl-phosphatidylserine decarboxylase (rxn10232_c), EC 4.1.1.65
   2 H+ + Diisoheptadecanoylphosphatidylserine => CO2 + Diisoheptadecanoylphosphatidylethanolamine  (cytosol)

109. isoheptadecanoyl-phosphatidic acid phosphatase (rxn10238_c), EC 3.1.3.4
   H2O + 1,2-diisoheptadecanoyl-sn-glycerol 3-phosphate => Phosphate + H+ + 1,2-Diisoheptadecanoyl-sn-glycerol  (cytosol)

110. isoheptadecanoyl-UDP-glucosyltransferase (monoglucosyl) (rxn10283_c)
   UDP-glucose + 1,2-Diisoheptadecanoyl-sn-glycerol => UDP + Monoglucosyl-1,2 diisoheptadecanoylglycerol  (cytosol)

111. isoheptadecanoyl-UDP-glucosyltransferase (diglucosyl) (rxn10274_c)
   UDP-glucose + Monoglucosyl-1,2 diisoheptadecanoylglycerol => UDP + Diglucosyl-1,2 diisoheptadecanoylglycerol  (cytosol)

112. isoheptadecanoyl-lipoteichoic acid synthesis (n=24), linked, unsubstituted (rxn10292_c), EC 2.7.8.12
   24 CDPglycerol + Diglucosyl-1,2 diisoheptadecanoylglycerol <=> 24 CMP + 24 H+ + Isoheptadecanoyllipoteichoic acid (n=24), linked, unsubstituted  (cytosol)
   Genes: 47770_._29_._peg_._2462

113. isoheptadecanoyl-lipoteichoic acid synthesis (n=24), linked, glucose substituted (rxn10301_c), EC 2.4.1.52
   24 UDP-glucose + Isoheptadecanoyllipoteichoic acid (n=24), linked, unsubstituted <=> 24 UDP + Isoheptadecanoyllipoteichoic acid (n=24), linked, glucose substituted  (cytosol)
   Genes: 47770_._29_._peg_._2457

114. isoheptadecanoyl-lipoteichoic acid synthesis (n=24), unlinked, D-alanine substituted (rxn10319_c)
   24 ATP + 24 D-Alanine + Isoheptadecanoyllipoteichoic acid (n=24), linked, unsubstituted => 24 PPi + 24 AMP + 48 H+ + Isoheptadecanoyllipoteichoic acid (n=24), linked, D-alanine substituted  (cytosol)
   Genes: 47770_._29_._peg_._1016

115. isoheptadecanoyl-lipoteichoic acid synthesis (n=24), linked, N-acetylglucosamine substituted (rxn10310_c), EC 2.7.8.-
   24 UDP-N-acetylglucosamine + Isoheptadecanoyllipoteichoic acid (n=24), linked, unsubstituted => 24 UDP + Isoheptadecanoyllipoteichoic acid (n=24), linked, N-acetyl-D-glucosamine  (cytosol)

116. NADH dehydrogenase (menaquinone-8 & 0 protons) (rxn08971_c), EC 1.6.5.3
   NADH + H+ + Menaquinone 8 => NAD + Menaquinol 8  (cytosol)
   Genes: 47770_._29_._peg_._688

117. quinone reductase (rxn08976_c), EC 1.6.5.2, 1.6.5.3
   NADH + H+ + 2-Demethylmenaquinone 8 => NAD + 2-Demethylmenaquinol 8  (cytosol)
   Genes: 47770_._29_._peg_._688

118. rxn02687 (rxn02687_c), EC 1.1.1.379, 1.2.1.-
   NAD + (R)-Mandelate <=> NADH + H+ + Benzoylformate  (cytosol)
   Genes: 47770_._29_._peg_._1394

119. 2-Aryl-2-methylmalonate carboxy-lyase (rxn03509_c), EC 4.1.1.76
   H+ + 2-Aryl-2-methylmalonate <=> CO2 + 2-Arylpropionate  (cytosol)
   Genes: 47770_._29_._peg_._614

120. ATP:sedoheptulose 1-phosphotransferase (rxn02703_c), EC 2.7.1.3
   ATP + Volemulose <=> ADP + Sedoheptulose 1-phosphate  (cytosol)
   Genes: 47770_._29_._peg_._1128 or 47770_._29_._peg_._14

121. reduced-riboflavin:NAD+ oxidoreductase (rxn08521_c), EC 1.5.1.30, 1.5.1.41
   NADH + 2 H+ + Riboflavin <=> NAD + Reduced riboflavin  (cytosol)
   Genes: 47770_._29_._peg_._2257

122. NAD kinase (dTTP) (rxn10060_c), EC 2.7.1.23
   NAD + TTP <=> NADP + H+ + dTDP  (cytosol)
   Genes: 47770_._29_._peg_._349

123. methionyl aminopeptidase (rxn12638_c)
   H2O + gly-pro-L => Glycine + L-Proline  (cytosol)
   Genes: 47770_._29_._peg_._376 or 47770_._29_._peg_._2261

124. isotetradecanoyl-phosphatidate cytidylyltransferase (rxn10222_c), EC 2.7.7.41
   CTP + 1,2-diisotetradecanoyl-sn-glycerol 3-phosphate <=> PPi + H+ + CDP-1,2-diisotetradecanoylglycerol  (cytosol)
   Genes: 47770_._29_._peg_._1155